AGORA2 Staphylococcus aureus NN54: Ubiquinone and other terpenoid-quinone biosynthesis
Organism: Staphylococcus aureus NN54
24 reactions and 11 genes.

1. Hydroxybenzoate octaprenyltransferase (HBZOPT), EC 2.5.1.39
   4-hydroxybenzoate + all-trans-Octaprenyl diphosphate → 3-Octaprenyl-4-hydroxybenzoate + Diphosphate  (cytosol)

2. Octaprenyl-hydroxybenzoate decarboxylase (OPHBDC), EC 4.1.1.-
   3-Octaprenyl-4-hydroxybenzoate + H+ → 2-Octaprenylphenol + CO2  (cytosol)

3. 2-Octaprenylphenol hydroxylase (anaerobic) (OPHHX3)
   2-Octaprenylphenol + 2 ATP + 3 H2O + NAD+ → 2-Octaprenyl-6-hydroxyphenol + 2 ADP + 3 H+ + NADH + 2 phosphate  (cytosol)

4. 2-octaprenyl-6-hydroxyphenol methylase (OHPHM), EC 2.1.1.222, 2.1.1.64
   2-Octaprenyl-6-hydroxyphenol + S-Adenosyl-L-methionine → 2-Octaprenyl-6-methoxyphenol + S-Adenosyl-L-homocysteine + H+  (cytosol)

5. 2-octaprenyl-6-methoxyphenol hydroxylase (anaerobic) (OMPHHX3), EC 1.14.13.-
   2-Octaprenyl-6-methoxyphenol + 2 ATP + 3 H2O + NAD+ → 2-Octaprenyl-6-methoxy-1,4-benzoquinol + 2 ADP + 3 H+ + NADH + 2 phosphate  (cytosol)

6. 2-Octaprenyl-6-methoxy-benzoquinol methylase (OMBZLM), EC 2.1.1.201
   2-Octaprenyl-6-methoxy-1,4-benzoquinol + S-Adenosyl-L-methionine → 2-Octaprenyl-3-methyl-6-methoxy- 1,4-benzoquinol + S-Adenosyl-L-homocysteine + H+  (cytosol)

7. 2-Octaprenyl-3-methyl-6-methoxy-1,4-benzoquinol hydroxylase (anaerobic) (OMMBLHX3), EC 1.14.13.-
   2-Octaprenyl-3-methyl-6-methoxy- 1,4-benzoquinol + 2 ATP + 3 H2O + NAD+ → 2-Octaprenyl-3-methyl-5-hydroxy-6-methoxy-1,4-benzoquinol + 2 ADP + 3 H+ + NADH + 2 phosphate  (cytosol)

8. 3-Dimethylubiquinonol 3-methyltransferase (DMQMT), EC 2.1.1.64
   2-Octaprenyl-3-methyl-5-hydroxy-6-methoxy-1,4-benzoquinol + S-Adenosyl-L-methionine → S-Adenosyl-L-homocysteine + H+ + Ubiquinol-8  (cytosol)

9. S-adenosylmethione,2-demthylmenaquinone methyltransferase (menaquinone 7) (AMMQT72)
   S-Adenosyl-L-homocysteine + Menaquinol 7 + NADP+ → 2-Demethylmenaquinone 7 + S-Adenosyl-L-methionine + NADPH  (cytosol)

10. 1,4-dihydroxy-2-naphthoate polyprenyltransferase (DHNAOT7), EC 2.5.1.74
   2-Demethylmenaquinone 7 + CO2 + NADH + Diphosphate → 1,4-Dihydroxy-2-naphthoate + all-trans-Heptaprenyl diphosphate + NAD+  (cytosol)

11. 1,4-dihydroxy-2-naphthoate octaprenyltransferase (DHNAOT)
   1,4-Dihydroxy-2-naphthoate + all-trans-Octaprenyl diphosphate → 2-Demethylmenaquinone 8 + CO2 + H+ + Diphosphate  (cytosol)
   Genes: 1161392.3.910.peg

12. S-adenosylmethione:2-demthylmenaquinone methyltransferase (menaquinone 8) (AMMQT8r)
   2-Demethylmenaquinone 8 + S-Adenosyl-L-methionine ⇌ S-Adenosyl-L-homocysteine + H+ + Menaquinone 8  (cytosol)
   Genes: 1161392.3.121.peg or 1161392.3.637.peg

13. 1,4-dihydroxy-2-naphthoate octaprenyltransferase (DHNAOT4), EC 2.5.1.74
   1,4-Dihydroxy-2-naphthoate + H+ + all-trans-Octaprenyl diphosphate → 2-Demethylmenaquinol 8 + CO2 + Diphosphate  (cytosol)

14. S-adenosylmethione:2-demthylmenaquinole methyltransferase (menaquinone 8) (AMMQLT8), EC 2.1.1.163
   2-Demethylmenaquinol 8 + S-Adenosyl-L-methionine → S-Adenosyl-L-homocysteine + H+ + Menaquinol 8  (cytosol)

15. 2 succinyl 6 hydroxy 2 4 cyclohexadiene 1 carboxylate synthase (2S6HCC), EC 4.2.99.20, 2.2.1.9
   2-Oxoglutarate + H+ + Isochorismate ⇌ 2-Succinyl-6-hydroxy-2,4-cyclohexadiene-1-carboxylate + CO2 + Pyruvate  (cytosol)

16. O-succinylbenzoate-CoA synthase (SUCBZS), EC 4.2.1.-
   2-Succinyl-6-hydroxy-2,4-cyclohexadiene-1-carboxylate → H2O + o-Succinylbenzoate  (cytosol)
   Genes: 1161392.3.2062.peg

17. o-succinylbenzoate-CoA ligase (SUCBZL), EC 6.2.1.26
   ATP + CoA + o-Succinylbenzoate → AMP + Diphosphate + O-Succinylbenzoyl-CoA  (cytosol)
   Genes: 1161392.3.2063.peg

18. 1,4-dihydroxy-2-naphthoyl-CoA synthase (DHNAS)
   H+ + O-Succinylbenzoyl-CoA → 1,4-Dihydroxy-2-naphthoyl-CoA + H2O  (cytosol)
   Genes: NN54_RS04890

19. 1,4-dihydroxy-2-naphthoyl-CoA hydrolase (NCOAH)
   1,4-Dihydroxy-2-naphthoyl-CoA + H2O → CoA + 1,4-Dihydroxy-2-naphthoate + H+  (cytosol)
   Genes: 1161392.3.2529.peg

20. naphthoate synthase (NPHS), EC 4.1.3.36
   O-Succinylbenzoyl-CoA → CoA + 1,4-Dihydroxy-2-naphthoate  (cytosol)
   Genes: 1161392.3.906.peg

21. 4-hydroxybenzoate:pyruvate ligase, reversible (4HPL)
   4-hydroxybenzoate + Pyruvate ⇌ chorismate  (cytosol)

22. isochorismate synthase (ICHORS), EC 5.4.99.6
   chorismate ⇌ Isochorismate  (cytosol)
   Genes: 1161392.3.909.peg

23. 2-succinyl-5-enolpyruvyl-6-hydroxy-3-cyclohexene-1-carboxylic-acid synthase (SEPHCHS), EC 2.2.1.9
   2-Oxoglutarate + H+ + Isochorismate → 2-Succinyl-5-enolpyruvyl-6-hydroxy-3-cyclohexene-1-carboxylate + CO2  (cytosol)
   Genes: 1161392.3.908.peg

24. 2-succinyl-6-hydroxy-2,4-cyclohexadiene-1-carboxylate synthase (SHCHCS3), EC 4.2.99.20
   2-Succinyl-5-enolpyruvyl-6-hydroxy-3-cyclohexene-1-carboxylate → 2-Succinyl-6-hydroxy-2,4-cyclohexadiene-1-carboxylate + Pyruvate  (cytosol)
   Genes: 1161392.3.907.peg